Arginine and proline metabolism in Lactiplantibacillus plantarum
Subsystem of Lactobacillus plantarum strain PC520 (Tjmoutinho/Lactobacillus), a genome-scale metabolic model of Lactiplantibacillus plantarum. It holds 20 reactions and 18 genes.
The model file names no subsystems; reactions are grouped by the subsystem or pathway that their identifiers have in BiGG, VMH, KEGG or MetaCyc, so a group may be only a fragment of its pathway.

1. Creatinine iminohydrolase, EC 3.5.4.1, 3.5.4.21
   H2O + H+ + Creatinine <=> NH3 + N-Methylhydantoin  (cytosol)
   Genes: 1590_._601_._peg_._1769 or 1590_._601_._peg_._3395

2. 1-Pyrroline-4-hydroxy-2-carboxylate aminohydrolase (decyclizing), EC 3.5.4.22
   NH3 + 2,5-Dioxopentanoate => H2O + H+ + 1-Pyrroline-4-hydroxy-2-carboxylate  (cytosol)
   Genes: 1590_._601_._peg_._1767

3. gamma-glutamyl-gamma aminobutyric acid dehydrogenase, EC 1.2.1.-
   H2O + NADP + gamma-glutamyl-gamma-butyraldehyde => NADPH + 2 H+ + gamma-Glutamyl-GABA  (cytosol)
   Genes: 1590_._601_._peg_._2735

4. N2-Acetyl-L-ornithine:2-oxoglutarate aminotransferase, EC 2.6.1.11
   2-Oxoglutarate + N-Acetylornithine <=> L-Glutamate + 2-Acetamido-5-oxopentanoate  (cytosol)
   Genes: 1590_._601_._peg_._812

5. ATP:L-glutamate 5-phosphotransferase, EC 2.7.2.11
   ATP + L-Glutamate <=> ADP + L-Glutamyl 5-phosphate  (cytosol)
   Genes: 1590_._601_._peg_._361

6. L-glutamate-5-semialdehyde:NADP+ 5-oxidoreductase (phosphorylating), EC 1.2.1.41
   NADPH + H+ + L-Glutamyl 5-phosphate => NADP + Phosphate + L-Glutamate5-semialdehyde  (cytosol)
   Genes: 1590_._601_._peg_._362

7. L-glutamate 5-semialdehyde dehydratase (spontaneous)
   L-Glutamate5-semialdehyde => H2O + H+ + 1-Pyrroline-5-carboxylate  (cytosol)

8. L-Proline:NADP+ 5-oxidoreductase, EC 1.5.1.2
   NADP + L-Proline <=> NADPH + 2 H+ + 1-Pyrroline-5-carboxylate  (cytosol)
   Genes: 1590_._601_._peg_._842

9. L-Proline:NAD+ 5-oxidoreductase, EC 1.5.1.2
   NAD + L-Proline <=> NADH + 2 H+ + 1-Pyrroline-5-carboxylate  (cytosol)
   Genes: 1590_._601_._peg_._842

10. Acetyl-CoA:L-glutamate N-acetyltransferase, EC 2.3.1.1
   Acetyl-CoA + L-Glutamate => CoA + H+ + N-Acetyl-L-glutamate  (cytosol)
   Genes: 1590_._601_._peg_._810

11. N2-Acetyl-L-ornithine:L-glutamate N-acetyltransferase, EC 2.3.1.35
   L-Glutamate + N-Acetylornithine <=> Ornithine + N-Acetyl-L-glutamate  (cytosol)
   Genes: 1590_._601_._peg_._810

12. L-ornithine carboxy-lyase (putrescine-forming), EC 4.1.1.17
   Ornithine + H+ => CO2 + Putrescine  (cytosol)
   Genes: 1590_._601_._peg_._1994

13. L-Arginine:4-aminobutanoate amidinotransferase, EC 2.1.4.1
   L-Arginine + GABA <=> Ornithine + 4-Guanidinobutanoate  (cytosol)
   Genes: 1590_._601_._peg_._204 or 1590_._601_._peg_._2760

14. Carbamoyl-phosphate:L-ornithine carbamoyltransferase, EC 2.1.3.3
   Ornithine + Carbamoylphosphate => Phosphate + H+ + Citrulline  (cytosol)
   Genes: 1590_._601_._peg_._813

15. ATP:N-acetyl-L-glutamate 5-phosphotransferase, EC 2.7.2.8
   ATP + N-Acetyl-L-glutamate <=> ADP + n-acetylglutamyl-phosphate  (cytosol)
   Genes: 1590_._601_._peg_._811 or 1590_._601_._peg_._811

16. N-acetyl-L-glutamate-5-semialdehyde:NADP+ 5-oxidoreductase (phosphrylating), EC 1.2.1.38
   NADPH + H+ + n-acetylglutamyl-phosphate => NADP + Phosphate + 2-Acetamido-5-oxopentanoate  (cytosol)
   Genes: 1590_._601_._peg_._809

17. 4-Guanidinobutanamide amidohydrolase, EC 3.5.1.4
   H2O + 4-Guanidinobutanamide => NH3 + 4-Guanidinobutanoate  (cytosol)
   Genes: 1590_._601_._peg_._730

18. carbamoyl-phosphate:N2-acetyl-L-ornithine carbamoyltransferase, EC 2.1.3.9
   Carbamoylphosphate + N-Acetylornithine => Phosphate + H+ + N-Acetyl-L-citrulline  (cytosol)
   Genes: 1590_._601_._peg_._1338 or 1590_._601_._peg_._203

19. 4-aminobutanal:NAD+ 1-oxidoreductase, EC 1.2.1.-, 1.2.1.19, 1.2.1.3
   H2O + NAD + 4-Aminobutanal => NADH + 2 H+ + GABA  (cytosol)
   Genes: 1590_._601_._peg_._2735

20. rxn05126, EC 1.2.1.-
   H2O + NAD + gamma-glutamyl-gamma-butyraldehyde => NADH + 2 H+ + gamma-Glutamyl-GABA  (cytosol)
   Genes: 1590_._601_._peg_._2735

Genes: 1590_._601_._peg_._361, 1590_._601_._peg_._810, 1590_._601_._peg_._1769, 1590_._601_._peg_._3395, 1590_._601_._peg_._1994, 1590_._601_._peg_._1767, 1590_._601_._peg_._2735, 1590_._601_._peg_._812, 1590_._601_._peg_._730, 1590_._601_._peg_._811, 1590_._601_._peg_._842, 1590_._601_._peg_._1338, 1590_._601_._peg_._203, 1590_._601_._peg_._204, 1590_._601_._peg_._2760, 1590_._601_._peg_._362, 1590_._601_._peg_._809, 1590_._601_._peg_._813